One subsystem of Core_model_1_0_0_alpha (Toepfer-Lab/C3-C4_spectrum), a genome-scale metabolic model of an organism or community that the file does not name: 3 reactions.

- NAD + 3-Phosphoglycerate <-> H+ + NADH + 3-P-HYDROXYPYRUVATE in the plastid. PGLYCDEHYDROG-RXN:Phosphoglycerate dehydrogenase (EC 1.1.1.95), no gene assigned.
- L-Glutamate + 3-P-HYDROXYPYRUVATE <-> 3-P-SERINE + 2-KETOGLUTARATE in the plastid. PSERTRANSAM-RXN:Phosphoserine aminotransferase (EC 2.6.1.52), no gene assigned.
- 3-P-SERINE + H2O -> L-Serine + Pi in the plastid. RXN0-5114:NIL (EC 3.1.3.3), no gene assigned.

Subsystem: L-serine Biosynthesis